One subsystem of filtered-Reactions.tbl (DriesClose/Validation-PaRMMoSaHN), a genome-scale metabolic model of an organism or community that the file does not name: 7 reactions and 5 genes.

reaction | equation | compartment | EC | gene rule | PMID
L-Cysteine hydrogen-sulfide-lyase (deaminating; pyruvate-forming) | H2O + L-Cysteine -> H+ + Pyruvate + NH3 + H2S | cytosol | 4.4.1.1, 4.2.1.15 | BCPNCO_00570 or BCPNCO_02180 or BCPNCO_02185 or BCPNCO_04915 or BCPNCO_14250 | -
L-Cystine L-Cysteine-lyase (deaminating) | H2O + L-Cystine <-> Pyruvate + NH3 + Thiocysteine | cytosol | 4.4.1.1, 4.2.1.15 | BCPNCO_00570 or BCPNCO_02180 or BCPNCO_02185 or BCPNCO_04915 or BCPNCO_14250 | -
Cystathionine L-homocysteine-lyase (deaminating) | H2O + Cystathionine -> Pyruvate + NH3 + Homocysteine | cytosol | 4.4.1.13, 4.4.1.6, 4.4.1.8 | BCPNCO_00570 or BCPNCO_02185 or BCPNCO_04915 or BCPNCO_14250 | -
Selenocystathionine L-homocysteine-lyase (deaminating) | H2O + Selenocystathionine -> Pyruvate + NH3 + Selenohomocysteine | cytosol | 4.4.1.13, 4.4.1.6, 4.4.1.8 | BCPNCO_00570 or BCPNCO_02185 or BCPNCO_04915 or BCPNCO_14250 | -
S-Alkyl-L-cysteine alkylthiol-lyase (deaminating) | H2O + H+ + S-Alkyl-L-cysteine -> Pyruvate + NH3 + Alkyl thiol | cytosol | 4.4.1.13, 4.4.1.6, 4.4.1.8 | BCPNCO_00570 or BCPNCO_02185 or BCPNCO_04915 or BCPNCO_14250 | -
RS-CH2-CH(NH3+)COO- thiol-lyase (deaminating) | H2O + H+ + S-Aryl-L-cysteine -> Pyruvate + NH3 + RSH | cytosol | 4.4.1.13, 4.4.1.6, 4.4.1.8 | BCPNCO_00570 or BCPNCO_02185 or BCPNCO_04915 or BCPNCO_14250 | -
L-cystathionine L-homocysteine-lyase (deaminating; pyruvate-forming) | H2O + (2R)-2-azaniumyl-4-{[(2R)-2-azaniumyl-2-carboxylatoethyl]sulfanyl}butanoate -> Pyruvate + NH3 + Homocysteine | cytosol | 4.4.1.13, 4.4.1.6, 4.4.1.8 | BCPNCO_00570 or BCPNCO_02185 or BCPNCO_04915 or BCPNCO_14250 | -

Subsystem: glutathione-mediated detoxification I